bin_038 (David-Lee86/min-com-choc): L-dopa and L-dopachrome biosynthesis
Organism: an organism or community that the file does not name
3 reactions and 1 gene.

reaction | equation | compartment | EC | gene rule | PMID
MONOPHENOL-MONOOXYGENASE-RXN: L-Tyrosine,L-dopa:oxygen oxidoreductase | L-tyrosine + dioxygen -> dopaquinone + H2O | cytosol | - | bin_038_contig6_2259000_2260211_+ | -
RXN-8483: rxn11972 | dopaquinone -> H+ + leucodopachrome | cytosol | - | - | -
RXN-11369: rxn02609 | leucodopachrome + dopaquinone -> L-dopachrome + L-dopa | cytosol | - | - | -